glutathione biosynthesis in Acinetobacter baylyi ADP1
Subsystem of Published model iAbaylyiV4, a genome-scale metabolic model of Acinetobacter baylyi ADP1. It holds 2 reactions and 2 genes.
The model file names no subsystems; reactions are grouped by the subsystem or pathway that their identifiers have in BiGG, VMH, KEGG or MetaCyc, so a group may be only a fragment of its pathway.

1. glutamate--cysteine ligase (GLUTCYSLIG-RXN)
   atp + l-cysteine + l-glutamate => adp + l-gamma-glutamylcysteine + phosphate  (cytosol)
   Genes: gshA

2. glutathione synthase (GLUTATHIONE-SYN-RXN)
   atp + glycine + l-gamma-glutamylcysteine => adp + reduced glutathione + phosphate  (cytosol)
   Genes: gshB

Genes: gshA, gshB